Inorganic Ion Transport and Metabolism in an organism or community that the file does not name
Subsystem of SRR9205827.asm1 (Gibbons-Lab/2021_microbiome_course_data), a genome-scale metabolic model of an organism or community that the file does not name. It holds 54 reactions and 53 genes.
The model file names no subsystems; reactions are grouped by the subsystem or pathway that their identifiers have in BiGG, VMH, KEGG or MetaCyc, so a group may be only a fragment of its pathway.

reaction | equation | compartment | EC | gene rule | PMID
Calcium / sodium antiporter (1:1) | Calcium [cytosol] + Sodium [periplasm] ⇌ Calcium [periplasm] + Sodium [cytosol] | several | - | k141_4_143 | -
Copper (Cu+2) ABC transporter (periplasm) | ATP [cytosol] + Copper [cytosol] + H2O [cytosol] → ADP [cytosol] + Copper [periplasm] + H+ [cytosol] + Phosphate [cytosol] | several | 3.6.3.4 | k141_114_264 or k141_120_52 | -
Cyanide sulfurtransferase (periplasmic) | Hydrogen cyanide + Thiosulfate → H+ + Sulfite + Thiocyanate | periplasm | 2.8.1.1 | k141_120_28 | -
23dhbsz3  Fe III import | 2-3-dihydroxybenzoylserine trimer-Fe-III [extracellular space] + H+ [periplasm] → 2-3-dihydroxybenzoylserine trimer-Fe-III [periplasm] + H+ [cytosol] | several | - | k141_96_47 | -
23dhbsz3 Fe III transport via ABC system periplasm | ATP [cytosol] + 2-3-dihydroxybenzoylserine trimer-Fe-III [periplasm] + H2O [cytosol] → ADP [cytosol] + 2-3-dihydroxybenzoylserine trimer-Fe-III [cytosol] + H+ [cytosol] + Phosphate [cytosol] | several | - | k141_129_310 and k141_133_14 | -
Fe(III)-(2,3-dihydroxybenzoylserine)3 reductase via NADPH | 2 2-3-dihydroxybenzoylserine trimer-Fe-III + NADPH → 2 2-3-dihydroxybenzoylserine trimer + 2 Fe2+ + 3 H+ + NADP+ | cytosol | - | - | -
23DHBS polymer hydrolase | 2-3-dihydroxybenzoylserine trimer + H2O → 2-3-dihydroxybenzoylserine dimer + 2,3-dihydroxybenzoylserine + H+ | cytosol | - | - | -
23DHBS polymer hydrolase | 2-3-dihydroxybenzoylserine dimer + H2O → 2 2,3-dihydroxybenzoylserine + H+ | cytosol | - | - | -
Iron (II) transport via ABC system (periplasm) | ATP [cytosol] + Fe2+ [periplasm] + H2O [cytosol] → ADP [cytosol] + Fe2+ [cytosol] + H+ [cytosol] + Phosphate [cytosol] | several | - | k141_129_133 or k141_140_147 | -
Iron (II) transport in via proton symport (periplasm) | Fe2+ [periplasm] + H+ [periplasm] → Fe2+ [cytosol] + H+ [cytosol] | several | - | k141_96_239 | -
Iron transport from ferric-dicitrate via ABC system (periplasm) | ATP [cytosol] + Fe(III)dicitrate [periplasm] + H2O [cytosol] → ADP [cytosol] + 2 Citrate [cytosol] + Iron (Fe3+) [cytosol] + H+ [cytosol] + Phosphate [cytosol] | several | - | k141_133_13 or (k141_129_310 and k141_133_14) or (k141_133_14 and k141_42_59) | -
Fe-enterobactin transport via ABC system (periplasm) | ATP [cytosol] + Fe-enterobactin [periplasm] + H2O [cytosol] → ADP [cytosol] + Fe-enterobactin [cytosol] + H+ [cytosol] + Phosphate [cytosol] | several | 3.6.3.34 | k141_129_310 and k141_133_14 | -
Fe-enterobactin reduction via nadph | 2 Fe-enterobactin + NADPH → 2 Enterochelin + 2 Fe2+ + H+ + NADP+ | cytosol | - | - | -
Enterochelin transport (secretion periplasm) | Enterochelin [periplasm] + H+ [periplasm] → Enterochelin [extracellular space] + H+ [cytosol] | several | - | - | -
Ferroxidase | 4 Fe2+ + 4 H+ + O2 → 4 Iron (Fe3+) + 2 H2O | periplasm | 1.16.3.1 | - | -
Iron (III) transport via ABC system (periplasm to cytoplasm) | ATP [cytosol] + Iron (Fe3+) [periplasm] + H2O [cytosol] → ADP [cytosol] + Iron (Fe3+) [cytosol] + H+ [cytosol] + Phosphate [cytosol] | several | 3.6.3.30 | k141_35_22 or k141_40_21 or (k141_40_159 and k141_40_21) | -
Mercury (Hg+2) ABC transporter (periplasm) | ATP [cytosol] + H2O [cytosol] + Mercury charged 2 [cytosol] → ADP [cytosol] + H+ [cytosol] + Mercury charged 2 [periplasm] + Phosphate [cytosol] | several | - | k141_120_52 | -
Magnesium (+2) transport in via diffusion | Magnesium [periplasm] → Magnesium [cytosol] | several | - | k141_107_116 or k141_43_20 | -
Magnesium (Mg+2) ABC transporter (ubtake, periplasm) | ATP [cytosol] + H2O [cytosol] + Magnesium [periplasm] → ADP [cytosol] + H+ [cytosol] + Magnesium [cytosol] + Phosphate [cytosol] | several | 3.6.3.2 | k141_120_67 or k141_93_74 or (k141_107_116 and k141_32_62) | -
Manganese Mn2 transport via ABC system periplasm | ATP [cytosol] + H2O [cytosol] + Manganese [periplasm] → ADP [cytosol] + H+ [cytosol] + Manganese [cytosol] + Phosphate [cytosol] | several | 3.6.3.35 | k141_129_133 or k141_90_19 or k141_99_164 or k141_9_136 | -
Sodium transport out via proton antiport (cytoplasm to periplasm) | H+ [periplasm] + Sodium [cytosol] → H+ [cytosol] + Sodium [periplasm] | several | - | k141_104_87 or k141_36_89 or k141_55_48 or k141_72_286 | -
Ammonia reversible transport (periplasm) | Ammonium [periplasm] ⇌ Ammonium [cytosol] | several | - | k141_96_100 (can also be spontaneous) | -
Nitrite transport in via proton symport, reversible (periplasm) | H+ [periplasm] + Nitrite [periplasm] → H+ [cytosol] + Nitrite [cytosol] | several | - | k141_107_50 | -
O2 transport via diffusion (periplasm) | O2 [periplasm] ⇌ O2 [cytosol] | several | - | none (spontaneous) | -
Phosphate reversible transport via symport (periplasm) | H+ [periplasm] + Phosphate [periplasm] → H+ [cytosol] + Phosphate [cytosol] | several | - | k141_55_47 | -
Phosphate export via facillated diffusion (periplasm) | Phosphate [cytosol] → Phosphate [periplasm] | several | - | k141_120_63 | -
Phosphate transport via ABC system (uptake, periplasm) | ATP [cytosol] + H2O [cytosol] + Phosphate [periplasm] → ADP [cytosol] + H+ [cytosol] + 2 Phosphate [cytosol] | several | 3.6.3.27 | k141_46_47 and k141_46_48 and k141_46_49 | -
Salmochelin S4 Fe III transport via ABC system periplasm | ATP [cytosol] + H2O [cytosol] + Salmochelin-S4-Fe-III [periplasm] → ADP [cytosol] + H+ [cytosol] + Phosphate [cytosol] + Salmochelin-S4-Fe-III [cytosol] | several | - | k141_129_310 and k141_133_14 | -
Salmochelin S4 Fe III reduction Fe III unloading | Reduced FMN + 2 Salmochelin-S4-Fe-III → 2 Fe2+ + FMN C17H19N4O9P + 4 H+ + 2 Salmochelin-S4 | cytosol | - | - | -
Salmochelin S4 transport secretion periplasm | H+ [periplasm] + Salmochelin-S4 [periplasm] → H+ [cytosol] + Salmochelin-S4 [extracellular space] | several | - | - | -
Selenite transport via diffusion, cytosol | Selenite [extracellular space] ⇌ Selenite [cytosol] | several | - | - | -
Selenatenate transport via ABC system (periplasm) | ATP [cytosol] + H2O [cytosol] + Selenate [periplasm] → ADP [cytosol] + H+ [cytosol] + Phosphate [cytosol] + Selenate [cytosol] | several | - | k141_139_8 or k141_42_59 | -
SELt | Selenate [extracellular space] ⇌ Selenate [cytosol] | several | - | - | -
Selenate transport via proton symport (periplasm) | 2 H+ [periplasm] + Selenate [periplasm] → 2 H+ [cytosol] + Selenate [cytosol] | several | - | k141_139_8 | -
Selenite ABC transporter (periplasm) | ATP [cytosol] + H2O [cytosol] + Selenite [periplasm] → ADP [cytosol] + H+ [cytosol] + Phosphate [cytosol] + Selenite [cytosol] | several | - | k141_139_8 | -
Selenite transport via proton symport (periplasm) | H+ [periplasm] + Selenite [periplasm] → H+ [cytosol] + Selenite [cytosol] | several | - | k141_139_8 | -
Sulfate transport in via proton symport (periplasm to cytoplasm) | H+ [periplasm] + Sulfate [periplasm] → H+ [cytosol] + Sulfate [cytosol] | several | - | k141_99_78 | -
Sulfate transport via ABC system (periplasm) | ATP [cytosol] + H2O [cytosol] + Sulfate [periplasm] → ADP [cytosol] + H+ [cytosol] + Phosphate [cytosol] + Sulfate [cytosol] | several | 3.6.3.25 | k141_129_310 or k141_139_8 or k141_140_81 or k141_42_59 or k141_46_48 or (k141_140_81 and k141_46_48) | -
Thiosulfate transport via ABC system (periplasm) | ATP [cytosol] + H2O [cytosol] + Thiosulfate [periplasm] → ADP [cytosol] + H+ [cytosol] + Phosphate [cytosol] + Thiosulfate [cytosol] | several | 3.6.3.25 | k141_139_8 or k141_42_59 | -
Cadmium (Cd+2) ABC transporter (periplasm) | ATP [cytosol] + Cadmium [cytosol] + H2O [cytosol] → ADP [cytosol] + Cadmium [periplasm] + H+ [cytosol] + Phosphate [cytosol] | several | 3.6.3.3, 3.6.3.46 | k141_120_52 | -
Cadmium (+2) transport in via permease (no H+) | Cadmium [periplasm] → Cadmium [cytosol] | several | - | - | -
Chloride transport out via proton antiport (2:1) (periplasm) | 2 Chloride [cytosol] + H+ [periplasm] → 2 Chloride [periplasm] + H+ [cytosol] | several | - | k141_107_174 or k141_55_34 | -
Chloride ion transport in via diffusion (periplasm) | Chloride [periplasm] → Chloride [cytosol] | several | - | - | -
Cobalt (Co+2) ABC transporter (periplasm) | ATP [cytosol] + Co2+ [cytosol] + H2O [cytosol] → ADP [cytosol] + Co2+ [periplasm] + H+ [cytosol] + Phosphate [cytosol] | several | - | k141_120_52 or k141_42_59 | -
Cobalt transport in via permease (no H+) | Co2+ [periplasm] → Co2+ [cytosol] | several | - | k141_43_20 | -
Cobalt II transport via ABC system periplasm I | ATP [cytosol] + Co2+ [periplasm] + H2O [cytosol] → ADP [cytosol] + Co2+ [cytosol] + H+ [cytosol] + Phosphate [cytosol] | several | - | k141_42_59 or k141_72_277 | -
Potassium ABC transporter (periplasm) | ATP [cytosol] + H2O [cytosol] + Potassium [periplasm] → ADP [cytosol] + H+ [cytosol] + Potassium [cytosol] + Phosphate [cytosol] | several | 3.6.3.10, 3.6.3.12 | (k141_78_16 and k141_78_17) or (k141_78_15 and k141_78_16 and k141_78_17) or (k141_78_12 and k141_78_15 and k141_78_16 and k141_78_17) | -
Potassium transport out via proton antiport (periplasm) | H+ [periplasm] + Potassium [cytosol] → H+ [cytosol] + Potassium [periplasm] | several | - | k141_107_89 or k141_36_89 or k141_55_48 or k141_55_99 or k141_96_284 | -
Potassium transport in via proton symport (periplasm) | H+ [periplasm] + Potassium [periplasm] → H+ [cytosol] + Potassium [cytosol] | several | - | k141_107_58 or k141_32_51 or k141_32_60 or k141_55_17 | -
Nickle (Ni+2) ABC transporter (periplasm) | ATP [cytosol] + H2O [cytosol] + Nickel [cytosol] → ADP [cytosol] + H+ [cytosol] + Nickel [periplasm] + Phosphate [cytosol] | several | 3.6.3.24 | k141_120_52 | -
Nickel (+2) transport in via permease (no H+) | Nickel [periplasm] → Nickel [cytosol] | several | - | k141_43_20 | -
Nickel transport via ABC system (uptake, periplasm) | ATP [cytosol] + H2O [cytosol] + Nickel [periplasm] → ADP [cytosol] + H+ [cytosol] + Nickel [cytosol] + Phosphate [cytosol] | several | 3.6.3.24 | k141_129_310 or k141_42_59 or k141_49_19 or k141_72_69 or k141_93_74 | -
Zinc (Zn+2) ABC transporter, efflux (periplasm) | ATP [cytosol] + H2O [cytosol] + Zinc [cytosol] → ADP [cytosol] + H+ [cytosol] + Phosphate [cytosol] + Zinc [periplasm] | several | 3.6.3.5 | k141_120_52 | -
Zinc (Zn+2) transport via ABC system (periplasm) | ATP [cytosol] + H2O [cytosol] + Zinc [periplasm] → ADP [cytosol] + H+ [cytosol] + Phosphate [cytosol] + Zinc [cytosol] | several | 3.6.3.5 | k141_99_164 or k141_9_136 or (k141_129_133 and k141_99_164) | -